iYLI647 (yanglu12/FBA_Analysis): Other Amino Acid Metabolism
Organism: Yarrowia lipolytica CLIB122
11 reactions and 12 genes.

- 4_Aminobutanal + H2O + NAD+ → 2 H + 4_Aminobutanoate + Nicotinamide adenine dinucleotide reduced in the mitochondrion. Aminobutyraldehyde dehydrogenase mitochondrial (EC 1.2.1.-, 1.2.1.19, 1.2.1.3), encoded by YALI0C03025g.
- H2O + O2 + N_Acetylputrescine → Ammonium + Hydrogen_peroxide + N4_Acetylaminobutanal in the cytoplasm. N acetylputrescine oxygen oxireductase deaminating (EC 1.4.3.4), no gene assigned.
- Hydrogen_peroxide + 2 Reduced_glutathione ⇌ 2 H2O + Oxidized_glutathione in the cytoplasm. glutathione peridoxase, encoded by YALI0E02310g.
- H + Nicotinamide adenine dinucleotide phosphate reduced + Oxidized_glutathione → NADP+ + 2 Reduced_glutathione in the cytoplasm. glutathione oxidoreductase, encoded by YALI0E18029g.
- L_Alanine + Reduced_glutathione → Cys_Gly + 5 L Glutamyl L alanine in the cytoplasm. g glutamyltransferase (EC 2.3.2.2), encoded by YALI0C11363g and YALI0C20669g.
- H2O + NAD+ + N4_Acetylaminobutanal → 2 H + Nicotinamide adenine dinucleotide reduced + 4_Acetamidobutanoate in the cytoplasm. N4 AcetylaminobutanalNAD oxidoreductase (EC 1.2.1.3), encoded by YALI0B01298g and YALI0C03025g and YALI0E00264g and YALI0F23793g.
- H2O + 4_Acetamidobutanoate → 4_Aminobutanoate + Acetate in the cytoplasm. 4 acetamidobutyrate deacetylase (EC 3.5.1.63), no gene assigned.
- 2 H2O + alpha_Aminopropiononitrile → L_Alanine + Ammonium in the cytoplasm. nitrilase (EC 3.5.5.1), encoded by (YALI0B07359g) or (YALI0F29139g).
- 2 H2O + gamma Amino gamma cyanobutanoate → L_Glutamate + Ammonium in the cytoplasm. nitrilase (EC 3.5.5.1), encoded by (YALI0B07359g) or (YALI0F29139g).
- ATP + L_Glutamate + L_Cysteine → H + Phosphate + ADP + gamma L Glutamyl L cysteine in the cytoplasm. gamma glutamylcysteine synthetase (EC 6.3.2.2), encoded by YALI0E30129g.
- ATP + Glycine + gamma L Glutamyl L cysteine → H + Phosphate + ADP + Reduced_glutathione in the cytoplasm. glutathione synthetase (EC 6.3.2.3), encoded by YALI0C17831g.